# Biosynthesis of secondary metabolites - Mycoplasma capricolum subsp. capripneumoniae F38
KEGG pathway mcap01110
Organism: Mycoplasma capricolum subsp. capripneumoniae F38 (Prokaryotes > Bacteria > Mycoplasmatota > Mycoplasma)
Derived from the reference map by orthology, which does not show that the pathway is active here.
Class: Pathway map

Reactions:
  Glycine <=> L-Serine. 5,10-Methylenetetrahydrofolate + Glycine + H2O <=> Tetrahydrofolate + L-Serine (R00945, EC 2.1.2.1). Catalysed by glycine hydroxymethyltransferase: glyA (MCCPF38_00097).
  Glycine <=> Ammonia. Glycine + Tetrahydrofolate + NAD+ <=> 5,10-Methylenetetrahydrofolate + Ammonia + CO2 + NADH + H+ (R01221, EC 1.4.1.27). Catalysed by dihydrolipoyl dehydrogenase: pdhD (MCCPF38_00286), lpd (MCCPF38_00518).
  5-Amino-6-(5'-phospho-D-ribitylamino)uracil <=> 5-Amino-6-(1-D-ribitylamino)uracil. 5-Amino-6-(5'-phospho-D-ribitylamino)uracil + H2O <=> 5-Amino-6-(1-D-ribitylamino)uracil + Orthophosphate (R07280, EC 3.1.3.104). Catalysed by 5-amino-6-(5-phospho-D-ribitylamino)uracil phosphatase: MCCPF38_00201.
  Riboflavin <=> FMN. ATP + Riboflavin <=> ADP + FMN (R00549, EC 2.7.1.26). Catalysed by riboflavin kinase / FMN adenylyltransferase: ribF_1 (MCCPF38_00081), ribF_2 (MCCPF38_00403).
  FMN <=> FAD. ATP + FMN <=> Diphosphate + FAD (R00161, EC 2.7.7.2). Catalysed by riboflavin kinase / FMN adenylyltransferase: ribF_1, ribF_2.
  D-Fructose 6-phosphate <=> D-Mannose 6-phosphate. D-Mannose 6-phosphate <=> D-Fructose 6-phosphate (R00772, EC 5.3.1.8). Catalysed by mannose-6-phosphate isomerase: yvyI (MCCPF38_00567).
  Anthraniloyl-CoA <=> 2-Methylquinolin-4-ol. Anthraniloyl-CoA + 2 Malonyl-CoA <=> 2-Methylquinolin-4-ol + 3 CO2 + 3 CoA (R12049, EC 2.3.1.-). Catalysed by acyl carrier protein: acpP (MCCPF38_00757).
  L-Methionine <=> S-Adenosyl-L-methionine. Orthophosphate + Diphosphate + S-Adenosyl-L-methionine <=> ATP + L-Methionine + H2O (R00177, EC 2.5.1.6). Catalysed by S-adenosylmethionine synthetase: metK (MCCPF38_00570).
  Carbamoyl phosphate <=> L-Citrulline. Carbamoyl phosphate + L-Ornithine <=> Orthophosphate + L-Citrulline (R01398, EC 2.1.3.3). Catalysed by ornithine carbamoyltransferase: argF_1 (MCCPF38_00112).
  Phosphoenolpyruvate + Glycerone <=> Pyruvate + Glycerone phosphate (R01012, EC 2.7.1.121). Catalysed by phosphoenolpyruvate---glycerone phosphotransferase subunit DhaK: dhaK_2 (MCCPF38_00812).
  Pyruvate <=> Phosphoenolpyruvate. ATP + Pyruvate <=> ADP + Phosphoenolpyruvate (R00200, EC 2.7.1.40). Catalysed by pyruvate kinase: pykF (MCCPF38_00278).
  Pyruvate <=> Acetyl-CoA. Pyruvate + CoA + NAD+ <=> Acetyl-CoA + CO2 + NADH + H+ (R00209, EC 1.2.1.104). Catalysed by pyruvate dehydrogenase E1 component subunit alpha: pdhA (MCCPF38_00283); pyruvate dehydrogenase E1 component subunit beta: pdhB (MCCPF38_00284); dihydrolipoyl dehydrogenase: pdhD, lpd; pyruvate dehydrogenase E2 component (dihydrolipoyllysine-residue acetyltransferase): pdhC (MCCPF38_00285).
  2-Oxoglutarate <=> Succinyl-CoA. 2-Oxoglutarate + CoA + NAD+ <=> Succinyl-CoA + CO2 + NADH + H+ (R08549, EC 1.2.1.105). Catalysed by dihydrolipoyl dehydrogenase: pdhD, lpd.
  3-Phospho-D-glycerate <=> 3-Phospho-D-glyceroyl phosphate. ATP + 3-Phospho-D-glycerate <=> ADP + 3-Phospho-D-glyceroyl phosphate (R01512, EC 2.7.2.3). Catalysed by phosphoglycerate kinase: pgk (MCCPF38_00739).
  L-Serine <=> Pyruvate. L-Serine <=> Pyruvate + Ammonia (R00220, EC 4.3.1.19). Catalysed by threonine dehydratase: ilvA (MCCPF38_00152).
  L-Cystathionine <=> L-Homocysteine. L-Cystathionine + H2O <=> L-Homocysteine + Ammonia + Pyruvate (R01286, EC 4.4.1.13). Catalysed by cysteine-S-conjugate beta-lyase: patB (MCCPF38_00856).
  2-Phospho-D-glycerate <=> Phosphoenolpyruvate. 2-Phospho-D-glycerate <=> Phosphoenolpyruvate + H2O (R00658, EC 4.2.1.11). Catalysed by enolase 1/2/3: eno (MCCPF38_00270).
  2-Phospho-D-glycerate <=> 3-Phospho-D-glycerate (R01518, EC 5.4.2.12). Catalysed by 2,3-bisphosphoglycerate-independent phosphoglycerate mutase: gpmI (MCCPF38_00880).
  Ammonia <=> Carbamoyl phosphate. ATP + Ammonia + HCO3- <=> ADP + Carbamoyl phosphate + H2O (R00150, EC 2.7.2.2). Catalysed by carbamate kinase: arcC1_1 (MCCPF38_00761), arcC1_2 (MCCPF38_00762).
  ATP + Glycerol <=> ADP + sn-Glycerol 3-phosphate (R00847, EC 2.7.1.30). Catalysed by glycerol kinase: glpK (MCCPF38_00275).
  Phosphatidate <=> CDP-diacylglycerol. CTP + Phosphatidate <=> Diphosphate + CDP-diacylglycerol (R01799, EC 2.7.7.41). Catalysed by phosphatidate cytidylyltransferase: cdsA (MCCPF38_00416).
  Phosphatidate <=> 1-Acyl-sn-glycerol 3-phosphate. Phosphatidate + CoA <=> 1-Acyl-sn-glycerol 3-phosphate + Acyl-CoA (R02241, EC 2.3.1.51). Catalysed by 1-acyl-sn-glycerol-3-phosphate acyltransferase: plsC (MCCPF38_00490).
  sn-Glycerol 3-phosphate <=> Glycerone phosphate. sn-Glycerol 3-phosphate + NAD+ <=> Glycerone phosphate + NADH + H+ (R00842, EC 1.1.1.94). Catalysed by glycerol-3-phosphate dehydrogenase (NAD(P)+): gpsA (MCCPF38_00655).
  sn-Glycerol 3-phosphate <=> Glycerone phosphate. sn-Glycerol 3-phosphate + NADP+ <=> Glycerone phosphate + NADPH + H+ (R00844, EC 1.1.1.94). Catalysed by glycerol-3-phosphate dehydrogenase (NAD(P)+): gpsA.
  sn-Glycerol 3-phosphate <=> Glycerone phosphate. sn-Glycerol 3-phosphate + FAD <=> Glycerone phosphate + FADH2 (R00848, EC 1.1.5.3). Catalysed by glycerol-3-phosphate dehydrogenase: lhgO (MCCPF38_00276).
  sn-Glycerol 3-phosphate <=> 1-Acyl-sn-glycerol 3-phosphate. Acyl phosphate + sn-Glycerol 3-phosphate <=> 1-Acyl-sn-glycerol 3-phosphate + Orthophosphate (R12241, EC 2.3.1.275). Catalysed by acyl phosphate:glycerol-3-phosphate acyltransferase: plsY (MCCPF38_00145).
  D-Ribulose 5-phosphate <=> D-Xylulose 5-phosphate (R01529, EC 5.1.3.1). Catalysed by ribulose-phosphate 3-epimerase: rpe (MCCPF38_00326), alsE (MCCPF38_00671).
  D-Fructose 6-phosphate <=> D-Fructose 1,6-bisphosphate. ATP + D-Fructose 6-phosphate <=> ADP + D-Fructose 1,6-bisphosphate (R00756, EC 2.7.1.11). Catalysed by 6-phosphofructokinase 1: pfkA (MCCPF38_00277).
  D-Fructose 1,6-bisphosphate <=> Glycerone phosphate + D-Glyceraldehyde 3-phosphate (R01068, EC 4.1.2.13). Catalysed by fructose-bisphosphate aldolase, class II: fba (MCCPF38_00164).
  D-Glyceraldehyde 3-phosphate <=> Glycerone phosphate (R01015, EC 5.3.1.1). Catalysed by triosephosphate isomerase (TIM): tpiA (MCCPF38_00877).
  D-Glyceraldehyde 3-phosphate <=> 3-Phospho-D-glyceroyl phosphate. D-Glyceraldehyde 3-phosphate + Orthophosphate + NAD+ <=> 3-Phospho-D-glyceroyl phosphate + NADH + H+ (R01061, EC 1.2.1.12). Catalysed by glyceraldehyde 3-phosphate dehydrogenase (phosphorylating): gap (MCCPF38_00740).
  D-Glyceraldehyde 3-phosphate + D-Fructose 6-phosphate <=> D-Erythrose 4-phosphate + D-Xylulose 5-phosphate. D-Fructose 6-phosphate + D-Glyceraldehyde 3-phosphate <=> D-Erythrose 4-phosphate + D-Xylulose 5-phosphate (R01067, EC 2.2.1.1). Catalysed by transketolase: tkt (MCCPF38_00696).
  D-Glyceraldehyde 3-phosphate + Sedoheptulose 7-phosphate <=> D-Xylulose 5-phosphate + D-Ribose 5-phosphate. Sedoheptulose 7-phosphate + D-Glyceraldehyde 3-phosphate <=> D-Ribose 5-phosphate + D-Xylulose 5-phosphate (R01641, EC 2.2.1.1). Catalysed by transketolase: tkt.
  D-Ribose 5-phosphate <=> 5-Phospho-alpha-D-ribose 1-diphosphate. ATP + D-Ribose 5-phosphate <=> AMP + 5-Phospho-alpha-D-ribose 1-diphosphate (R01049, EC 2.7.6.1). Catalysed by ribose-phosphate pyrophosphokinase: prs (MCCPF38_00127).
  D-Ribose 5-phosphate <=> D-Ribulose 5-phosphate (R01056, EC 5.3.1.6). Catalysed by ribose 5-phosphate isomerase B: rpiB (MCCPF38_00096).
  2-Oxoadipate <=> Glutaryl-CoA. 2-Oxoadipate + CoA + NAD+ <=> Glutaryl-CoA + CO2 + NADH + H+ (R01933, EC 1.2.1.-). Catalysed by dihydrolipoyl dehydrogenase: pdhD, lpd.
  L-Arginine <=> L-Citrulline. L-Arginine + H2O <=> L-Citrulline + Ammonia (R00552, EC 3.5.3.6). Catalysed by arginine deiminase: arcA_2 (MCCPF38_00111).
  Agmatine <=> N-Carbamoylputrescine. Agmatine + H2O <=> N-Carbamoylputrescine + Ammonia (R01416, EC 3.5.3.12). Catalysed by agmatine deiminase: aguA_2 (MCCPF38_00764).
  D-Glucose 1-phosphate <=> alpha-D-Glucose 6-phosphate (R00959, EC 5.4.2.2). Catalysed by phosphoglucomutase: pgcA (MCCPF38_00884).
  alpha-D-Glucose 6-phosphate <=> beta-D-Glucose 6-phosphate (R02739, EC 5.3.1.9). Catalysed by glucose-6-phosphate isomerase: pgi (MCCPF38_00556).
  6-Phospho-D-gluconate <=> D-Ribulose 5-phosphate. 6-Phospho-D-gluconate + NADP+ <=> D-Ribulose 5-phosphate + CO2 + NADPH + H+ (R01528, EC 1.1.1.44). Catalysed by 6-phosphogluconate dehydrogenase: gndA (MCCPF38_00551).
  6-Phospho-D-gluconate <=> D-Ribulose 5-phosphate. 6-Phospho-D-gluconate + NAD+ <=> D-Ribulose 5-phosphate + CO2 + NADH + H+ (R10221, EC 1.1.1.343). Catalysed by 6-phosphogluconate dehydrogenase: gndA.
  alpha-D-Glucose 6-phosphate <=> beta-D-Fructose 6-phosphate (R02740, EC 5.3.1.9). Catalysed by glucose-6-phosphate isomerase: pgi.
  alpha-D-Glucose 6-phosphate <=> D-Fructose 6-phosphate (R13199, EC 5.3.1.9). Catalysed by glucose-6-phosphate isomerase: pgi.
  D-Glucose 1-phosphate <=> D-Glucose 6-phosphate (R08639, EC 5.4.2.2). Catalysed by phosphoglucomutase: pgcA.
  D-Glucose 6-phosphate <=> D-Glucose. ATP + D-Glucose <=> ADP + D-Glucose 6-phosphate (R00299, EC 2.7.1.2). Catalysed by glucokinase: bglK (MCCPF38_00115).
  D-Glucose 6-phosphate <=> D-Fructose 6-phosphate (R00771, EC 5.3.1.9). Catalysed by glucose-6-phosphate isomerase: pgi.
  Starch <=> Maltose + Dextrin. Starch <=> Dextrin + Maltose (R02112, EC 3.2.1.133). Catalysed by cyclomaltodextrinase / maltogenic alpha-amylase / neopullulanase: nplT_1 (MCCPF38_00203), nplT_3 (MCCPF38_00205).
  Maltodextrin <=> Maltose. Maltodextrin + H2O <=> Maltose (R11262, EC 3.2.1.133). Catalysed by cyclomaltodextrinase / maltogenic alpha-amylase / neopullulanase: nplT_1, nplT_3.
  L-Threonine <=> 2-Oxobutanoate. L-Threonine <=> 2-Oxobutanoate + Ammonia (R00996, EC 4.3.1.19). Catalysed by threonine dehydratase: ilvA.
  Aminofructose 6-phosphate <=> Iminoerythrose 4-phosphate. Aminofructose 6-phosphate + D-Ribose 5-phosphate <=> Iminoerythrose 4-phosphate + Sedoheptulose 7-phosphate (R06590, EC 2.2.1.1). Catalysed by transketolase: tkt.
  AMP <=> ADP. ATP + AMP <=> 2 ADP (R00127, EC 2.7.4.3). Catalysed by adenylate kinase: adk (MCCPF38_00789).
  Xanthosine 5'-phosphate <=> Xanthine. Xanthosine 5'-phosphate + Diphosphate <=> Xanthine + 5-Phospho-alpha-D-ribose 1-diphosphate (R02142, EC 2.4.2.8). Catalysed by hypoxanthine phosphoribosyltransferase: hpt_1 (MCCPF38_00273), hpt_2 (MCCPF38_00896).
  Xanthosine <=> Xanthine. Xanthosine + Orthophosphate <=> Xanthine + alpha-D-Ribose 1-phosphate (R02297, EC 2.4.2.1). Catalysed by purine-nucleoside phosphorylase: deoD (MCCPF38_00998).
  L-Asparagine <=> L-Aspartate. ATP + L-Aspartate + Ammonia <=> AMP + Diphosphate + L-Asparagine (R00483, EC 6.3.1.1). Catalysed by aspartate--ammonia ligase: asnA (MCCPF38_00961).
  (S)-Lactate <=> Pyruvate. (S)-Lactate + NAD+ <=> Pyruvate + NADH + H+ (R00703, EC 1.1.1.27). Catalysed by L-lactate dehydrogenase: ldh (MCCPF38_00531).
  beta-D-Glucose <=> beta-D-Glucose 6-phosphate. ATP + beta-D-Glucose <=> ADP + beta-D-Glucose 6-phosphate (R01600, EC 2.7.1.2). Catalysed by glucokinase: bglK.
  Apo-[acyl-carrier protein] <=> Acyl-carrier protein. CoA + Apo-[acyl-carrier protein] <=> Adenosine 3',5'-bisphosphate + Acyl-carrier protein (R01625, EC 2.7.8.7). Catalysed by holo-[acyl-carrier protein] synthase: acpS (MCCPF38_00488).
  alpha-D-Glucose <=> alpha-D-Glucose 6-phosphate. ATP + alpha-D-Glucose <=> ADP + alpha-D-Glucose 6-phosphate (R01786, EC 2.7.1.2). Catalysed by glucokinase: bglK.
  1-(5'-Phosphoribosyl)-5-amino-4-(N-succinocarboxamide)-imidazole <=> 1-(5'-Phosphoribosyl)-5-amino-4-imidazolecarboxamide. 1-(5'-Phosphoribosyl)-5-amino-4-(N-succinocarboxamide)-imidazole <=> Fumarate + 1-(5'-Phosphoribosyl)-5-amino-4-imidazolecarboxamide (R04559, EC 4.3.2.2). Catalysed by adenylosuccinate lyase: purB (MCCPF38_00897).
  UDP-glucose <=> D-Glucose 1-phosphate. UTP + D-Glucose 1-phosphate <=> Diphosphate + UDP-glucose (R00289, EC 2.7.7.9). Catalysed by UTP--glucose-1-phosphate uridylyltransferase: gtaB (MCCPF38_00084).
  Enzyme N6-(dihydrolipoyl)lysine + NAD+ <=> Enzyme N6-(lipoyl)lysine + NADH + H+ (R07618, EC 1.8.1.4). Catalysed by dihydrolipoyl dehydrogenase: pdhD, lpd.

Other genes on the map:
  plsX (MCCPF38_00583): Phosphate acyltransferase [K03621; EC 2.3.1.274]
